Path2Models BMID000000142397: C5-Branched dibasic acid metabolism
Organism: Listeria monocytogenes SLCC7179
5 reactions and 7 genes.
The model assigns no subsystems; reactions are grouped by the KEGG pathway of their KEGG reaction, so a group may be only a fragment of its pathway. Arrows are two-way because the pipeline did not curate directions.

1. R03898 (MNXR15483_i), EC 4.2.1.35
   H2O + citraconate(2-) <-> D-erythro-3-methylmalate(2-)  (intracellular)
   Genes: LMOSLCC7179_1961 or LMOSLCC7179_1962

2. (2R,3S)-3-methylmalate:NAD+ oxidoreductase (MNXR14719_i), EC 1.1.1.85, 1.1.1.n5
   NADH(2-) + CO(2) + 2-oxobutanoate <-> D-erythro-3-methylmalate(2-) + NAD(+)  (intracellular)
   Genes: LMOSLCC7179_1960

3. (R)-2-Methylmalate hydro-lyase (MNXR7636_i), EC 4.2.1.35
   H2O + citraconate(2-) <-> D-citramalate(2-)  (intracellular)
   Genes: LMOSLCC7179_1961 or LMOSLCC7179_1962

4. pyruvate:pyruvate acetaldehydetransferase (decarboxylating) (MNXR392_i), EC 2.2.1.6, 4.1.3.18
   H(+) + 2 pyruvate <-> CO(2) + 2-acetyllactate  (intracellular)
   Genes: LMOSLCC7179_1956 or LMOSLCC7179_1957 or LMOSLCC7179_1978

5. 2-Acetolactate carboxy-lyase (MNXR391_i), EC 4.1.1.5
   H(+) + 2-acetyllactate <-> CO(2) + (R)-acetoin  (intracellular)
   Genes: LMOSLCC7179_1964

Genes: LMOSLCC7179_1961, LMOSLCC7179_1962, LMOSLCC7179_1960, LMOSLCC7179_1956, LMOSLCC7179_1957, LMOSLCC7179_1978, LMOSLCC7179_1964